KBase model GCF_001275345.1: Valine, leucine and isoleucine degradation
Organism: Kocuria palustris
11 reactions and 15 genes.
The model file names no subsystems; reactions are grouped by the subsystem or pathway that their identifiers have in BiGG, VMH, KEGG or MetaCyc, so a group may be only a fragment of its pathway.

1. (2S,3S)-3-hydroxy-2-methylbutanoyl-CoA:NAD+ oxidoreductase (rxn02933_c0), EC 1.1.1.178, 1.1.1.35
   NAD + 2-methyl-3-hydroxy-butyryl-CoA <-> NADH + H+ + 2-Methylacetoacetyl-CoA  (cytosol)
   Genes: KPaMU14_RS05155 and KPaMU14_RS03910

2. acetyl-CoA:propanoyl-CoA 2-C-acetyltransferase (rxn00676_c0), EC 2.3.1.16, 2.3.1.9
   Acetyl-CoA + Propionyl-CoA <-> CoA + 2-Methylacetoacetyl-CoA  (cytosol)
   Genes: KPaMU14_RS08850 and KPaMU14_RS03905 and KPaMU14_RS07470 and KPaMU14_RS12185 and KPaMU14_RS09910

3. 2-methylpropanoyl-CoA:enzyme N6-(dihydrolipoyl)lysine S-(2-methylpropanoyl)transferase (rxn01925_c0), EC 2.3.1.168
   Dihydrolipoamide + Isobutyryl-CoA <-> CoA + S-(2-Methylpropionyl)-dihydrolipoamide  (cytosol)
   Genes: KPaMU14_RS07080 and KPaMU14_RS03645 and KPaMU14_RS03185 and KPaMU14_RS10925

4. L-Isoleucine:2-oxoglutarate aminotransferase (rxn01575_c0), EC 2.6.1.42
   2-Oxoglutarate + L-Isoleucine <-> L-Glutamate + 3MOP  (cytosol)
   Genes: KPaMU14_RS04385

5. L-Valine:2-oxoglutarate aminotransferase (rxn00903_c0), EC 2.6.1.42, 2.6.1.6
   2-Oxoglutarate + L-Valine <-> L-Glutamate + 3-Methyl-2-oxobutanoate  (cytosol)
   Genes: KPaMU14_RS04385

6. L-Leucine:2-oxoglutarate aminotransferase (rxn00806_c0), EC 2.6.1.42, 2.6.1.6, 2.6.1.67
   2-Oxoglutarate + L-Leucine <-> L-Glutamate + 4MOP  (cytosol)
   Genes: KPaMU14_RS04385

7. (S)-3-Hydroxyisobutyryl-CoA hydro-lyase (rxn02949_c0), EC 4.2.1.17
   H2O + Methacrylyl-CoA <-> (S)-3-Hydroxyisobutyryl-CoA  (cytosol)
   Genes: KPaMU14_RS03885 and KPaMU14_RS03140

8. (S)-3-Hydroxyisobutyryl-CoA hydrolase (rxn03433_c0), EC 3.1.2.4
   H2O + (S)-3-Hydroxyisobutyryl-CoA -> CoA + H+ + 3-Hydroxyisobutyrate  (cytosol)
   Genes: KPaMU14_RS01355

9. (2S,3S)-3-Hydroxy-2-methylbutanoyl-CoA hydro-liase (rxn02934_c0), EC 4.2.1.17
   2-methyl-3-hydroxy-butyryl-CoA <-> H2O + Tiglyl-CoA  (cytosol)
   Genes: (KPaMU14_RS03885 and KPaMU14_RS03140) or KPaMU14_RS03910

10. 3-methylbutanoyl-CoA:enzyme N6-(dihydrolipoyl)lysine S-(3-methylbutanoyl)transferase (rxn06586_c0), EC 2.3.1.168
   Dihydrolipoamide + Isovaleryl-CoA <-> CoA + S-(3-Methylbutanoyl)-dihydrolipoamide-E  (cytosol)
   Genes: KPaMU14_RS03185 and KPaMU14_RS07080 and KPaMU14_RS03645 and KPaMU14_RS10925

11. (S)-2-methylbutanoyl-CoA:enzyme N6-(dihydrolipoyl)lysine S-(2-methylbutanoyl)transferase (rxn06335_c0), EC 2.3.1.168
   Dihydrolipoamide + 2-Methylbutyryl-CoA <-> CoA + S-(2-Methylbutanoyl)-dihydrolipoamide-E  (cytosol)
   Genes: KPaMU14_RS07080 and KPaMU14_RS03645 and KPaMU14_RS03185 and KPaMU14_RS10925

Genes: KPaMU14_RS01355, KPaMU14_RS05155, KPaMU14_RS03910, KPaMU14_RS07080, KPaMU14_RS03645, KPaMU14_RS03185, KPaMU14_RS10925, KPaMU14_RS04385, KPaMU14_RS03885, KPaMU14_RS03140, KPaMU14_RS08850, KPaMU14_RS03905, KPaMU14_RS07470, KPaMU14_RS12185, KPaMU14_RS09910